ethylene biosynthesis III (microbes) in Phenylobacterium zucineum
Subsystem of Phenylobacterium-zucineum (paromita98/RECONSTRUCTION-OF-GENOME-SCALE-METABOLIC-MODEL), a genome-scale metabolic model of Phenylobacterium zucineum. It holds 3 reactions and 1 gene.

reaction | equation | compartment | EC | gene rule | PMID
rxn00068_c0: Fe2+:NAD+ oxidoreductase | 2 fe3 + NADH => H+ + 2 Fe2+ + NAD | cytosol | 1.16.1.7 | - | -
rxn00206_c0: Superoxide:superoxide oxidoreductase | 2 H+ + 2 O2- => H2O2 + O2 | cytosol | 1.15.1.1 | - | -
rxn14382_c0: L-methionine:2-oxo-acid aminotransferase | L-Methionine + 2-Oxo acid <=> H+ + 4-methylthio 2-oxobutyrate + L-Amino acid | cytosol | 2.6.1.88 | NC_011144_1_3562744_3563871 | -